# Pyrimidine metabolism - Myroides sp. JBRI-B21084
KEGG pathway mcla00240
Organism: Myroides sp. JBRI-B21084 (Prokaryotes > Bacteria > Bacteroidota > Myroides)
Genes are placed on KEGG's reference pathway by orthology. The organism may not use every step.
Class: Metabolism > Nucleotide metabolism

[Pyrimidine ribonucleotide biosynthesis, UMP => UDP/UTP,CDP/CTP (module M00052, complete in this genome)]
Step 1: UMP <=> UDP. ATP + UMP <=> ADP + UDP (R00158, EC 2.7.4.22). Catalysed by uridylate kinase: pyrH (P3875_03590).
Step 2: UDP <=> UTP. ATP + UDP <=> ADP + UTP (R00156, EC 2.7.4.6). Catalysed by nucleoside-diphosphate kinase: P3875_05480.
Step 3: UTP => CTP. ATP + UTP + Ammonia <=> ADP + Orthophosphate + CTP (R00571, EC 6.3.4.2). Catalysed by CTP synthase: P3875_06590. Alternatively: ATP + UTP + L-Glutamine + H2O <=> ADP + Orthophosphate + CTP + L-Glutamate (R00573, EC 6.3.4.2). Catalysed by CTP synthase: P3875_06590.
Step 4: CTP <=> CDP. ATP + CDP <=> ADP + CTP (R00570, EC 2.7.4.6). Catalysed by nucleoside-diphosphate kinase: P3875_05480.

[Deoxyribonucleotide biosynthesis, ADP/GDP/CDP/UDP => dATP/dGTP/dCTP/dUTP (module M00053, complete in this genome)]
Step 1: ADP => dADP. dADP + Thioredoxin disulfide + H2O <=> Thioredoxin + ADP (R02017, EC 1.17.4.1). Catalysed by ribonucleoside-diphosphate reductase alpha chain: P3875_05625, P3875_05635; ribonucleoside-diphosphate reductase beta chain: P3875_05630.
Step 2: dADP => dATP. ATP + dADP <=> ADP + dATP (R01137, EC 2.7.4.6). Catalysed by nucleoside-diphosphate kinase: P3875_05480.
Step 3: New starting compound: GDP => dGDP. dGDP + Thioredoxin disulfide + H2O <=> GDP + Thioredoxin (R02019, EC 1.17.4.1). Catalysed by ribonucleoside-diphosphate reductase alpha chain: P3875_05625, P3875_05635; ribonucleoside-diphosphate reductase beta chain: P3875_05630.
Step 4: dGDP => dGTP. ATP + dGDP <=> ADP + dGTP (R01857, EC 2.7.4.6). Catalysed by nucleoside-diphosphate kinase: P3875_05480.
Step 5: New starting compound: CDP => dCDP. dCDP + Thioredoxin disulfide + H2O <=> Thioredoxin + CDP (R02024, EC 1.17.4.1). Catalysed by ribonucleoside-diphosphate reductase alpha chain: P3875_05625, P3875_05635; ribonucleoside-diphosphate reductase beta chain: P3875_05630.
Step 6: dCDP <=> dCTP. ATP + dCDP <=> ADP + dCTP (R02326, EC 2.7.4.6). Catalysed by nucleoside-diphosphate kinase: P3875_05480.
Step 7: New starting compound: UDP => dUDP. dUDP + Thioredoxin disulfide + H2O <=> Thioredoxin + UDP (R02018, EC 1.17.4.1). Catalysed by ribonucleoside-diphosphate reductase alpha chain: P3875_05625, P3875_05635; ribonucleoside-diphosphate reductase beta chain: P3875_05630.
Step 8: dUDP <=> dUTP. ATP + dUDP <=> ADP + dUTP (R02331, EC 2.7.4.6). Catalysed by nucleoside-diphosphate kinase: P3875_05480.

[De novo pyrimidine biosynthesis, glutamine (+ PRPP) => UMP (module M00051, partly present)]
Step 1: L-Glutamine => Carbamoyl phosphate. 2 ATP + L-Glutamine + HCO3- + H2O <=> 2 ADP + Orthophosphate + L-Glutamate + Carbamoyl phosphate (R00575, EC 6.3.5.5). Catalysed by carbamoyl-phosphate synthase large subunit: carB (P3875_05880); carbamoyl-phosphate synthase small subunit: carA (P3875_11850).
Step 2: Carbamoyl phosphate => N-Carbamoyl-L-aspartate. Carbamoyl phosphate + L-Aspartate <=> Orthophosphate + N-Carbamoyl-L-aspartate (R01397, EC 2.1.3.2). Catalysed by aspartate carbamoyltransferase catalytic subunit: P3875_00720.
Step 3: N-Carbamoyl-L-aspartate <=> (S)-Dihydroorotate. (S)-Dihydroorotate + H2O <=> N-Carbamoyl-L-aspartate (R01993, EC 3.5.2.3). Catalysed by dihydroorotase: P3875_08415, P3875_11135.
Step 4: (S)-Dihydroorotate <=> Orotate. (S)-Dihydroorotate + Quinone <=> Orotate + Hydroquinone (R01868, EC 1.3.5.2). Catalysed by dihydroorotate dehydrogenase: P3875_01555.
Step 5: Orotate + 5-Phospho-alpha-D-ribose 1-diphosphate <=> Orotidine 5'-phosphate. Orotidine 5'-phosphate + Diphosphate <=> Orotate + 5-Phospho-alpha-D-ribose 1-diphosphate (R01870, EC 2.4.2.10). Catalysed by orotate phosphoribosyltransferase: pyrE (P3875_04315).
Step 6: Orotidine 5'-phosphate => UMP. Orotidine 5'-phosphate <=> UMP + CO2 (R00965, EC 4.1.1.23). Catalysed by orotidine-5'-phosphate decarboxylase: pyrF (P3875_05660).

[Pyrimidine deoxyribonucleotide biosynthesis, UDP => dTTP (module M00938, partly present)]
Step 1: UDP => dUDP. Reaction R02018 (P3875_05625, P3875_05635, P3875_05630), as in step 7 of module M00053.
Step 2: dUDP <=> dUTP. Reaction R02331 (P3875_05480), as in step 8 of module M00053.
Step 3: dUTP => dUMP. dUTP + H2O <=> dUMP + Diphosphate (R02100, EC 3.6.1.23). Catalysed by dUTP diphosphatase: dut (P3875_08840).
Step 4: dUMP => dTMP. dUMP + 5,10-Methylenetetrahydrofolate <=> Dihydrofolate + dTMP (R02101, EC 2.1.1.45). Catalysed by thymidylate synthase: P3875_05105.
Step 5: dTMP => dTDP. Reaction R02094. No gene is listed for this step.
Step 6: dTDP <=> dTTP. ATP + dTDP <=> ADP + dTTP (R02093, EC 2.7.4.6). Catalysed by nucleoside-diphosphate kinase: P3875_05480.

[Further reactions]
* Uracil => UMP. UMP + Diphosphate <=> Uracil + 5-Phospho-alpha-D-ribose 1-diphosphate (R00966, EC 2.4.2.9). Catalysed by uracil phosphoribosyltransferase: upp (P3875_09645); pyrimidine operon attenuation protein / uracil phosphoribosyltransferase: P3875_00220, pyrR (P3875_00715).
* UMP => Uridine. UMP + H2O <=> Uridine + Orthophosphate (R00963, EC 3.1.3.5). Catalysed by 5'-nucleotidase: P3875_08160; 5'/3'-nucleotidase: surE (P3875_12085).
* Uridine => UMP. ATP + Uridine <=> ADP + UMP (R00964, EC 2.7.1.48). Catalysed by uridine kinase: udk (P3875_00310).
* Uridine => UMP. UTP + Uridine <=> UDP + UMP (R00967). Catalysed by uridine kinase: udk.
* Uridine => UMP. GTP + Uridine <=> GDP + UMP (R00968, EC 2.7.1.48). Catalysed by uridine kinase: udk.
* Uridine => UMP. ITP + Uridine <=> IDP + UMP (R00970). Catalysed by uridine kinase: udk.
* Uridine <=> Uracil. Uridine + Orthophosphate <=> Uracil + alpha-D-Ribose 1-phosphate (R01876, EC 2.4.2.3). Catalysed by uridine phosphorylase: P3875_07220.
* Uridine => UMP. dGTP + Uridine <=> dGDP + UMP (R01880). Catalysed by uridine kinase: udk.
* Uridine => UMP. dTTP + Uridine <=> dTDP + UMP (R02097). Catalysed by uridine kinase: udk.
* Uridine => UMP. dCTP + Uridine <=> dCDP + UMP (R02327). Catalysed by uridine kinase: udk.
* Uridine => UMP. dUTP + Uridine <=> dUDP + UMP (R02332). Catalysed by uridine kinase: udk.
* dUMP => Deoxyuridine. dUMP + H2O <=> Deoxyuridine + Orthophosphate (R02102, EC 3.1.3.5). Catalysed by 5'-nucleotidase: P3875_08160; 5'/3'-nucleotidase: surE.
* Deoxyuridine => dUMP. ATP + Deoxyuridine <=> ADP + dUMP (R02099, EC 2.7.1.21). Catalysed by thymidine kinase: P3875_02550.
* Deoxyuridine <=> Uracil. Deoxyuridine + Orthophosphate <=> Uracil + 2-Deoxy-D-ribose 1-phosphate (R02484, EC 2.4.2.3). Catalysed by uridine phosphorylase: P3875_07220.
* dTMP => Thymidine. dTMP + H2O <=> Thymidine + Orthophosphate (R01569, EC 3.1.3.5). Catalysed by 5'-nucleotidase: P3875_08160; 5'/3'-nucleotidase: surE.
* Thymidine => dTMP. ATP + Thymidine <=> ADP + dTMP (R01567, EC 2.7.1.21). Catalysed by thymidine kinase: P3875_02550.
* dTTP => dTMP. dTTP + H2O <=> dTMP + Diphosphate (R11323, EC 3.6.1.-). Catalysed by nucleoside triphosphate pyrophosphatase: P3875_05570.
* UTP => UMP. UTP + H2O <=> UMP + Diphosphate (R00662, EC 3.6.1.-). Catalysed by nucleoside triphosphate pyrophosphatase: P3875_05570.
* CTP => CMP. CTP + H2O <=> CMP + Diphosphate (R00515, EC 3.6.1.-). Catalysed by nucleoside triphosphate pyrophosphatase: P3875_05570.
* Cytidine => CMP. ATP + Cytidine <=> ADP + CMP (R00513, EC 2.7.1.48). Catalysed by uridine kinase: udk.
* CMP => Cytidine. CMP + H2O <=> Cytidine + Orthophosphate (R00511, EC 3.1.3.5). Catalysed by 5'-nucleotidase: P3875_08160; 5'/3'-nucleotidase: surE.
* Cytidine => CMP. UTP + Cytidine <=> UDP + CMP (R00516). Catalysed by uridine kinase: udk.
* CMP <=> CDP. ATP + CMP <=> ADP + CDP (R00512, EC 2.7.4.25). Catalysed by CMP/dCMP kinase: cmk (P3875_04750).
* dCMP => dUMP. dCMP + H2O <=> dUMP + Ammonia (R01663, EC 3.5.4.12). Catalysed by dCMP deaminase: P3875_02375.
* dCMP => Deoxycytidine. dCMP + H2O <=> Deoxycytidine + Orthophosphate (R01664, EC 3.1.3.5). Catalysed by 5'-nucleotidase: P3875_08160; 5'/3'-nucleotidase: surE.
* Deoxycytidine => dCMP. ATP + Deoxycytidine <=> ADP + dCMP (R01666, EC 2.7.1.74). Catalysed by deoxyadenosine/deoxycytidine kinase: P3875_05120.
* dCMP <=> dCDP. ATP + dCMP <=> ADP + dCDP (R01665, EC 2.7.4.25). Catalysed by CMP/dCMP kinase: cmk.
* 2'-Deoxy-5-hydroxymethylcytidine-5'-diphosphate => 2'-Deoxy-5-hydroxymethylcytidine-5'-triphosphate. 2'-Deoxy-5-hydroxymethylcytidine-5'-diphosphate + ATP <=> 2'-Deoxy-5-hydroxymethylcytidine-5'-triphosphate + ADP (R00139, EC 2.7.4.6). Catalysed by nucleoside-diphosphate kinase: P3875_05480.
* Deoxycytidine => Deoxyuridine. Deoxycytidine + H2O <=> Deoxyuridine + Ammonia (R02485, EC 3.5.4.5). Catalysed by cytidine deaminase: cdd (P3875_04565).
* Cytidine => CMP. GTP + Cytidine <=> GDP + CMP (R00517, EC 2.7.1.48). Catalysed by uridine kinase: udk.
* Cytidine => CMP. dATP + Cytidine <=> dADP + CMP (R01548). Catalysed by uridine kinase: udk.
* Cytidine => Uridine. Cytidine + H2O <=> Uridine + Ammonia (R01878, EC 3.5.4.5). Catalysed by cytidine deaminase: cdd.
* Cytidine => CMP. dGTP + Cytidine <=> dGDP + CMP (R02091). Catalysed by uridine kinase: udk.
* Cytidine => CMP. dCTP + Cytidine <=> dCDP + CMP (R02371). Catalysed by uridine kinase: udk.
* Cytidine => CMP. dUTP + Cytidine <=> dUDP + CMP (R02372). Catalysed by uridine kinase: udk.
* 3'-UMP => Uridine. 3'-UMP + H2O <=> Uridine + Orthophosphate (R01877, EC 3.1.3.6). Catalysed by 5'/3'-nucleotidase: surE.
* 3'-CMP => Cytidine. 3'-CMP + H2O <=> Cytidine + Orthophosphate (R02370, EC 3.1.3.6). Catalysed by 5'/3'-nucleotidase: surE.

[Modules complete in this genome]
* Pyrimidine ribonucleotide biosynthesis, UMP => UDP/UTP,CDP/CTP (M00052)
* Deoxyribonucleotide biosynthesis, ADP/GDP/CDP/UDP => dATP/dGTP/dCTP/dUTP (M00053)
